One subsystem of Rectum.out.p_ctg.gfa.seq.fa.len.linear.fa.bin.313 (ParkinsonLab/ChickenGIT_modeling), a genome-scale metabolic model of an organism or community that the file does not name: 3 reactions and 4 genes.

1. dTTP:alpha-D-glucose-1-phosphate thymidylyltransferase, EC 2.7.7.24
   Glucose-1-phosphate + TTP <-> PPi + dTDPglucose  (cytosol)
   Genes: Rectum_out_p_ctg_gfa_seq_fa_len_linear_f_953772_954623

2. dTDPglucose 4,6-hydro-lyase, EC 4.2.1.46
   dTDPglucose -> H2O + dTDP-4-oxo-6-deoxy-D-glucose  (cytosol)
   Genes: Rectum_out_p_ctg_gfa_seq_fa_len_linear_f_955236_956237

3. dTDP-3-amino-3,6-dideoxy-alpha-D-glucopyranose:2-oxoglutarate aminotransferase, EC 2.6.1.89
   L-Glutamate + dTDP-3-oxo-6-deoxy-D-glucose <-> 2-Oxoglutarate + dTDP-3-amino-3,6-dideoxy-D-glucose  (cytosol)
   Genes: Rectum_out_p_ctg_gfa_seq_fa_len_linear_f_1137517_1138614 or Rectum_out_p_ctg_gfa_seq_fa_len_linear_f_293187_292165

Subsystem: dTDP-alpha-D-mycaminose biosynthesis